Tyrosine metabolism in Streptococcus pneumoniae 2070425
Subsystem of AGORA2 Streptococcus pneumoniae 2070425, a genome-scale metabolic model of Streptococcus pneumoniae 2070425, version 2.01. It holds 3 reactions and 5 genes.

reaction | equation | compartment | EC | gene rule | PMID
prephenate dehydrogenase | NAD+ + Prephenate -> 3-(4-hydroxyphenyl)pyruvate + CO2 + NADH | cytosol | 1.3.1.12 | 914133.3.1268_15.peg | -
Tyrosine Transaminase | 2-Oxoglutarate + L-tyrosine <-> 3-(4-hydroxyphenyl)pyruvate + L-glutamate | cytosol | 2.6.1.1, 2.6.1.5, 2.6.1.57, 2.6.1.9 | 914133.3.1435_21.peg or 914133.3.21_18.peg or 914133.3.978_20.peg | -
PrephenateNADP+ oxidoreductase(decarboxylating) | NADP+ + Prephenate -> 3-(4-hydroxyphenyl)pyruvate + CO2 + NADPH | cytosol | 1.3.1.13 | AMCSP05_RS09525 | -

Genes: 914133.3.1268_15.peg, AMCSP05_RS09525, 914133.3.1435_21.peg, 914133.3.21_18.peg, 914133.3.978_20.peg